Arginine biosynthesis in Saccharomyces cerevisiae S288C
Subsystem of Model Exported from COBRA Toolbox (hongzhonglu/yeast_GEM_multi_omics_analysis), a genome-scale metabolic model of Saccharomyces cerevisiae S288C. It holds 10 reactions and 8 genes.

1. acetylglutamate kinase
   ATP + N-acetyl-L-glutamate => ADP + N-acetyl-L-gamma-glutamyl phosphate  (cytoplasm)
   Genes: ARG56 [YER069W]

2. N-acetyl-g-glutamyl-phosphate reductase
   H+ + N-acetyl-L-gamma-glutamyl phosphate + NADPH => 2-acetamido-5-oxopentanoate + NADP(+) + phosphate  (cytoplasm)
   Genes: ARG56 [YER069W]

3. acteylornithine transaminase
   2-acetamido-5-oxopentanoate + L-glutamate => 2-oxoglutarate + N(2)-acetyl-L-ornithine  (cytoplasm)
   Genes: ARG8 [YOL140W]

4. ornithine transacetylase
   L-glutamate + N(2)-acetyl-L-ornithine => N-acetyl-L-glutamate + ornithine  (cytoplasm)
   Genes: ARG7 [YMR062C]

5. allophanate hydrolase
   3 H+ + H2O + urea-1-carboxylic acid => 2 ammonium + 2 CO2  (cytoplasm)
   Genes: DUR12 [YBR208C]

6. arginase
   H2O + L-arginine => ornithine + urea  (cytoplasm)
   Genes: CAR1 [YPL111W]

7. ornithine carbamoyltransferase
   carbamoyl phosphate + ornithine => H+ + L-citrulline + phosphate  (cytoplasm)
   Genes: ARG3 [YJL088W]

8. argininosuccinate synthase
   ATP + L-aspartate + L-citrulline <=> (N(omega)-L-arginino)succinic acid + AMP + diphosphate + H+  (cytoplasm)
   Genes: ARG1 [YOL058W]
   Note: MetaNetX ID curated (PR #220)

9. argininosuccinate lyase
   (N(omega)-L-arginino)succinic acid <=> fumarate + L-arginine  (cytoplasm)
   Genes: ARG4 [YHR018C]
   Note: MetaNetX ID curated (PR #220)

10. urea carboxylase
   ATP + bicarbonate + urea => ADP + H+ + phosphate + urea-1-carboxylic acid  (cytoplasm)
   Genes: DUR12 [YBR208C]